One subsystem of Path2Models BMID000000142628, a genome-scale metabolic model of Helicobacter pylori 83: 10 reactions and 5 genes.
The model assigns no subsystems; reactions are grouped by the KEGG pathway of their KEGG reaction, so a group may be only a fragment of its pathway. Arrows are two-way because the pipeline did not curate directions.

- H(+) + 6-O-phosphono-D-glucono-1,5-lactone + NADPH <-> NADP(+) + beta-D-glucose 6-phosphate(2-) in the intracellular. D-glucose-6-phosphate:NADP+ 1-oxidoreductase (EC 1.1.1.49), encoded by HMPREF0462_1113.
- CO(2) + 2-oxoglutarate + NADPH <-> NADP(+) + isocitrate(3-) in the intracellular. Isocitrate:NADP+ oxidoreductase (decarboxylating) (EC 1.1.1.42), encoded by HMPREF0462_1375.
- H(+) + 5'-S-methyl-5'-thioadenosine + spermine(4+) <-> spermidine(3+) + S-adenosylmethioninaminium in the intracellular. S-adenosylmethioninamine:spermidine 3-aminopropyltransferase (EC 2.5.1.16, 2.5.1.22), encoded by HMPREF0462_0574.
- H(+) + spermidine(3+) + 5'-S-methyl-5'-thioadenosine <-> putrescine + S-adenosylmethioninaminium in the intracellular. S-adenosylmethioninamine:putrescine 3-aminopropyltransferase (EC 2.5.1.16), encoded by HMPREF0462_0574.
- H(+) + 5'-S-methyl-5'-thioadenosine + aminopropylcadaverine <-> S-adenosylmethioninaminium + cadaverine in the intracellular. S-adenosylmethioninamine:cadaverine 3-aminopropyltransferase (EC 2.5.1.16), encoded by HMPREF0462_0574.
- H2O + R-S-Glutathione <-> H(+) + R-S-Cysteinylglycine + L-glutamate in the intracellular. (5-Glutamyl)-peptide:amino-acid 5-glutamyltransferase (EC 2.3.2.2), encoded by HMPREF0462_1129.
- H2O + R-S-Cysteinylglycine <-> S-alkyl-L-cysteine + glycine in the intracellular. R04951 (EC 3.4.11.1, 3.4.11.2, 3.4.11.23, 3.4.13.-), encoded by HMPREF0462_0846.
- H2O + L-cysteinylglycine <-> glycine + L-cysteine zwitterion in the intracellular. L-cysteinylglycine dipeptidase (EC 3.4.11.1, 3.4.11.2, 3.4.11.23, 3.4.13.-, 3.4.13.18, 3.4.13.3), encoded by HMPREF0462_0846.
- H2O + glutathione <-> L-cysteinylglycine + L-glutamate in the intracellular. glutathione gamma-glutamylaminopeptidase (EC 2.3.2.2, 3.4.11.4, 3.4.19.13), encoded by HMPREF0462_1129.
- H(+) + an L-amino acid + glutathione <-> 5-L-glutamyl amino acid + L-cysteinylglycine in the intracellular. glutathione:L-amino-acid 5-glutamyltransferase (EC 2.3.2.2), encoded by HMPREF0462_1129.

Genes: HMPREF0462_1113, HMPREF0462_0574, HMPREF0462_1129, HMPREF0462_1375, HMPREF0462_0846

Subsystem: Glutathione metabolism